A KEGG organism pathway
Organism: Glaesserella parasuis SH0165 (Prokaryotes > Bacteria > other Gammaproteobacteria > Glaesserella)
Genes are placed on KEGG's reference pathway by orthology. The organism may not use every step.

Reactions
Phenol => 4-Hydroxybenzoate. 4-Hydroxybenzoate <=> Phenol + CO2 (R01238, EC 4.1.1.61). Catalysed by flavin prenyltransferase: ubiX (HAPS_0313).

This pathway is Degradation of aromatic compounds - Glaesserella parasuis SH0165.
KEGG pathway hap01220
Class: Pathway map
